1-Acyl-sn-glycero-3-phosphoethanolamine (N-C16:0) metabolism (SMP0683428)

Organism: Enterobacter cancerogenus
Category: Metabolite Pathway / Metabolic
Propagated by homology from SMP0653487

Summary
The metabolism of 1-Acyl-sn-glycero-3-phosphoethanolamine compounds represents a tightly coordinated sequence of biosynthetic and degradative processes that connect lipid metabolism with central carbon pathways such as glycolysis. The pathway typically begins with the formation of glycerol 3-phosphate, generated through the NADPH-dependent reduction of dihydroxyacetone phosphate (DHAP) by glycerol-3-phosphate dehydrogenase, linking the lipid pathway to glycolytic intermediates. This glycerol 3-phosphate then serves as a foundational scaffold for phospholipid biosynthesis. In the first acylation step, glycerol-3-phosphate acyltransferase transfers an acyl group from a corresponding acyl-CoA (such as lauroyl-, myristoyl-, or palmitoyl-CoA) to the sn-1 position, producing a lysophosphatidic acid (LysoPA) species. A second acyl chain, typically unsaturated, is added at the sn-2 position by 1-acylglycerol-3-phosphate O-acyltransferase, forming a fully acylated phosphatidic acid (PA). This PA is then activated by CDP-diglyceride synthetase using cytidine triphosphate (CTP) to yield CDP-diacylglycerol (CDP-DG), a key intermediate in the biosynthesis of phospholipids. Through the action of phosphatidylserine synthase, L-serine is incorporated to form phosphatidylserine (PS), which is subsequently decarboxylated by phosphatidylserine decarboxylase to produce phosphatidylethanolamine (PE). This PE can then undergo N-acylation of its ethanolamine headgroup, catalyzed by phospholipase A1, which transfers an additional acyl group (often saturated) from an acyl-CoA to form 1-Acyl-sn-glycero-3-phosphoethanolamine (N-acyl-PE). At this point, the N-acyl-PE molecule may function as a membrane-associated signaling or structural lipid. However, it can also be routed back into central metabolism. Glycerophosphoryl diester phosphodiesterase hydrolyzes the compound to yield 1-acyl-sn-glycerol 3-phosphate, ethanolamine, and a proton. The liberated ethanolamine is further catabolized by ethanolamine ammonia-lyase, which converts it into acetaldehyde and ammonia. Acetaldehyde is then oxidized by acetaldehyde dehydrogenase in the presence of NAD⁺ and Coenzyme A to form acetyl-CoA, a core metabolic intermediate that feeds directly into the TCA cycle or glycolysis via the acetyl-CoA.